Peptide metabolism in Escherichia coli BCE019 MS 13
Subsystem of AGORA2 Escherichia coli BCE019 MS 13, a genome-scale metabolic model of Escherichia coli BCE019 MS 13, version 2.01. It holds 18 reactions and 9 genes.

reaction | equation | compartment | EC | gene rule | PMID
ALAASP1c: Hydrolysis of L-alanyl-L-aspartate | L-alanyl-L-aspartate + Water ⇌ L-alanine + L-aspartate | cytosol | 3.4.11.23 | (WP_001467945.1 or ECBCE019MS13_RS22700) or ECBCE019MS13_RS02110 or ECBCE019MS13_RS11975 or ECBCE019MS13_RS19115 or ECBCE019MS13_RS22160 or ECBCE019MS13_RS19640 or ECBCE019MS13_RS11320 or (ECBCE019MS13_RS19640 or ECBCE019MS13_RS01515) | -
ALAGLN1c: Hydrolysis of L-alanyl-L-glutamine | L-alanyl-L-glutamine + Water ⇌ L-alanine + L-glutamine | cytosol | 3.4.11.23 | (WP_001467945.1 or ECBCE019MS13_RS22700) or ECBCE019MS13_RS02110 or ECBCE019MS13_RS11975 or ECBCE019MS13_RS19115 or ECBCE019MS13_RS22160 or ECBCE019MS13_RS19640 or ECBCE019MS13_RS11320 or (ECBCE019MS13_RS01515 or ECBCE019MS13_RS19640) | -
ALAGLU1c: Hydrolysis of L-alanyl-L-glutamate | L-alanyl-L-glutamate + Water ⇌ L-alanine + L-glutamate | cytosol | 3.4.11.23 | (ECBCE019MS13_RS22700 or WP_001467945.1) or ECBCE019MS13_RS02110 or ECBCE019MS13_RS11975 or ECBCE019MS13_RS19115 or ECBCE019MS13_RS22160 or ECBCE019MS13_RS19640 or ECBCE019MS13_RS11320 or (ECBCE019MS13_RS01515 or ECBCE019MS13_RS19640) | -
ALAGLY1c: Hydrolysis of L-alanylglycine | L-alanylglycine + Water ⇌ L-alanine + Glycine | cytosol | 3.4.11.23 | (WP_001467945.1 or ECBCE019MS13_RS22700) or ECBCE019MS13_RS02110 or ECBCE019MS13_RS11975 or ECBCE019MS13_RS19115 or ECBCE019MS13_RS22160 or ECBCE019MS13_RS19640 or ECBCE019MS13_RS11320 or (ECBCE019MS13_RS01515 or ECBCE019MS13_RS19640) | -
ALAHIS1c: Hydrolysis of L-alanyl-L-histidine | L-alanyl-L-histidine + Water ⇌ L-alanine + L-histidine | cytosol | 3.4.11.23 | (ECBCE019MS13_RS22700 or WP_001467945.1) or ECBCE019MS13_RS02110 or ECBCE019MS13_RS11975 or ECBCE019MS13_RS19115 or ECBCE019MS13_RS22160 or ECBCE019MS13_RS19640 or ECBCE019MS13_RS11320 or (ECBCE019MS13_RS01515 or ECBCE019MS13_RS19640) | -
ALALEU1c: Hydrolysis of L-alanyl-L-leucine | L-alanyl-L-leucine + Water ⇌ L-alanine + L-leucine | cytosol | 3.4.11.23 | (WP_001467945.1 or ECBCE019MS13_RS22700) or ECBCE019MS13_RS02110 or ECBCE019MS13_RS11975 or ECBCE019MS13_RS19115 or ECBCE019MS13_RS22160 or ECBCE019MS13_RS19640 or ECBCE019MS13_RS11320 or (ECBCE019MS13_RS19640 or ECBCE019MS13_RS01515) | -
ALATHR1c: Hydrolysis of L-alanyl-L-threonine | L-alanyl-L-threonine + Water ⇌ L-alanine + L-threonine | cytosol | 3.4.11.23 | (ECBCE019MS13_RS22700 or WP_001467945.1) or ECBCE019MS13_RS02110 or ECBCE019MS13_RS11975 or ECBCE019MS13_RS19115 or ECBCE019MS13_RS22160 or ECBCE019MS13_RS19640 or ECBCE019MS13_RS11320 or (ECBCE019MS13_RS19640 or ECBCE019MS13_RS01515) | -
METALA1c: Hydrolysis of L-methionyl-L-alanine | Water + L-methionyl-L-alanine ⇌ L-alanine + L-methionine | cytosol | 3.4.11.23 | (WP_001467945.1 or ECBCE019MS13_RS22700) or ECBCE019MS13_RS02110 or ECBCE019MS13_RS11975 or ECBCE019MS13_RS19115 or ECBCE019MS13_RS22160 or ECBCE019MS13_RS19640 or ECBCE019MS13_RS11320 or (ECBCE019MS13_RS01515 or ECBCE019MS13_RS19640) | -
GLYMET1c: Hydrolysis of Glycyl-L-methionine | Glycyl-L-methionine + Water ⇌ Glycine + L-methionine | cytosol | 3.4.11.23 | (ECBCE019MS13_RS22700 or WP_001467945.1) or ECBCE019MS13_RS02110 or ECBCE019MS13_RS11975 or ECBCE019MS13_RS19115 or ECBCE019MS13_RS22160 or ECBCE019MS13_RS19640 or ECBCE019MS13_RS11320 or (ECBCE019MS13_RS01515 or ECBCE019MS13_RS19640) | -
GLYASN1c: Hydrolysis of Glycyl-L-asparagine | Glycyl-L-asparagine + Water ⇌ L-asparagine + Glycine | cytosol | 3.4.11.23 | (ECBCE019MS13_RS22700 or WP_001467945.1) or ECBCE019MS13_RS02110 or ECBCE019MS13_RS11975 or ECBCE019MS13_RS19115 or ECBCE019MS13_RS22160 or ECBCE019MS13_RS19640 or ECBCE019MS13_RS11320 or (ECBCE019MS13_RS01515 or ECBCE019MS13_RS19640) | -
GLYASP1c: Hydrolysis of Glycyl-L-aspartate | Glycyl-L-aspartate + Water ⇌ L-aspartate + Glycine | cytosol | 3.4.11.23 | (ECBCE019MS13_RS22700 or WP_001467945.1) or ECBCE019MS13_RS02110 or ECBCE019MS13_RS11975 or ECBCE019MS13_RS19115 or ECBCE019MS13_RS22160 or ECBCE019MS13_RS19640 or ECBCE019MS13_RS11320 or (ECBCE019MS13_RS01515 or ECBCE019MS13_RS19640) | -
GLYGLN1c: Hydrolysis of Glycyl-L-glutamine | Glycyl-L-glutamine + Water ⇌ L-glutamine + Glycine | cytosol | 3.4.11.23 | (WP_001467945.1 or ECBCE019MS13_RS22700) or ECBCE019MS13_RS02110 or ECBCE019MS13_RS11975 or ECBCE019MS13_RS19115 or ECBCE019MS13_RS22160 or ECBCE019MS13_RS19640 or ECBCE019MS13_RS11320 or (ECBCE019MS13_RS01515 or ECBCE019MS13_RS19640) | -
GLYGLU1c: Hydrolysis of Glycyl-L-glutamate | Glycyl-L-glutamate + Water ⇌ L-glutamate + Glycine | cytosol | 3.4.11.23 | (WP_001467945.1 or ECBCE019MS13_RS22700) or ECBCE019MS13_RS02110 or ECBCE019MS13_RS11975 or ECBCE019MS13_RS19115 or ECBCE019MS13_RS22160 or ECBCE019MS13_RS19640 or ECBCE019MS13_RS11320 or (ECBCE019MS13_RS01515 or ECBCE019MS13_RS19640) | -
GLYLEUHYDROc: Hydrolysis of Glycylleucine | Glycylleucine + Water ⇌ Glycine + L-leucine | cytosol | 3.4.11.2 | (ECBCE019MS13_RS22700 or WP_001467945.1) or ECBCE019MS13_RS02110 or ECBCE019MS13_RS11975 or ECBCE019MS13_RS19115 or ECBCE019MS13_RS22160 or ECBCE019MS13_RS19640 or ECBCE019MS13_RS11320 or (ECBCE019MS13_RS19640 or ECBCE019MS13_RS01515) | -
GLYPHEHYc: Hydrolysis of Glycylphenylalanine | Glycylphenylalanine + Water ⇌ Glycine + L-phenylalanine | cytosol | 3.4.11.2 | (WP_001467945.1 or ECBCE019MS13_RS22700) or ECBCE019MS13_RS02110 or ECBCE019MS13_RS11975 or ECBCE019MS13_RS19115 or ECBCE019MS13_RS22160 or ECBCE019MS13_RS19640 or ECBCE019MS13_RS11320 or (ECBCE019MS13_RS01515 or ECBCE019MS13_RS19640) | -
GLYPROPRO1c: Hydrolysis of Prolylglycine | Glycylproline + Water ⇌ Glycine + L-proline | cytosol | 3.4.13.18 | (ECBCE019MS13_RS22700 or WP_001467945.1) or ECBCE019MS13_RS02110 or ECBCE019MS13_RS11975 or ECBCE019MS13_RS19115 or ECBCE019MS13_RS22160 or ECBCE019MS13_RS19640 or ECBCE019MS13_RS11320 or (ECBCE019MS13_RS01515 or ECBCE019MS13_RS19640) | -
GLYTYR1c: Hydrolysis of Glycyl-L-tyrosine | Glycyl-L-tyrosine + Water ⇌ Glycine + L-tyrosine | cytosol | 3.4.11.23 | (ECBCE019MS13_RS22700 or WP_001467945.1) or ECBCE019MS13_RS02110 or ECBCE019MS13_RS11975 or ECBCE019MS13_RS19115 or ECBCE019MS13_RS22160 or ECBCE019MS13_RS19640 or ECBCE019MS13_RS11320 or (ECBCE019MS13_RS01515 or ECBCE019MS13_RS19640) | -
AMPTASEGC: Gly-Cys aminopeptidase | Gly-Cys + Water → L-cysteine + Glycine | cytosol | - | (ECBCE019MS13_RS22700 or WP_001467945.1) or ECBCE019MS13_RS02110 or ECBCE019MS13_RS11975 or ECBCE019MS13_RS19115 or ECBCE019MS13_RS22160 or ECBCE019MS13_RS19640 or ECBCE019MS13_RS11320 or (ECBCE019MS13_RS01515 or ECBCE019MS13_RS19640) | -